One subsystem of AGORA2 Salmonella enterica subsp enterica serovar Gallinarum pullorum str RKS5078, a genome-scale metabolic model of Salmonella enterica subsp enterica serovar Gallinarum pullorum str RKS5078, version 2.01: 28 reactions and 29 genes.

- 5-Dehydro-D-gluconate + H+ + NADPH ⇌ D-gluconate + NADP+ in the cytosol. 5-dehydro-D-gluconate reductase (EC 1.1.1.69), encoded by SPUL_RS22370 or SPUL_RS06940.
- ATP + D-gluconate → 6-Phospho-D-gluconate + ADP + H+ in the cytosol. gluconokinase (EC 2.7.1.12), encoded by SPUL_RS21710 or SPUL_RS19630.
- 6-Phospho-D-gluconate → 2-Dehydro-3-deoxy-D-gluconate 6-phosphate + H2O in the cytosol. 6-phosphogluconate dehydratase (EC 4.2.1.12), encoded by 1081093.3.1807_2.peg.
- 2-Dehydro-3-deoxy-D-gluconate 6-phosphate → Glyceraldehyde 3-phosphate + Pyruvate in the cytosol. 2-dehydro-3-deoxy-phosphogluconate aldolase (EC 4.1.2.14), no gene assigned.
- Glyceraldehyde 3-phosphate + Sedoheptulose 7-phosphate ⇌ D-Erythrose 4-phosphate + D-Fructose 6-phosphate in the cytosol. Transaldolase (EC 2.2.1.2), encoded by 1081093.3.422_41.peg or 1081093.3.6_41.peg.
- Sedoheptulose 1,7-bisphosphate ⇌ Dihydroxyacetone phosphate + D-Erythrose 4-phosphate in the cytosol. Sedoheptulose 1,7-bisphosphate D-glyceraldehyde-3-phosphate-lyase (EC 4.1.2.13), encoded by SPUL_RS14840.
- D-Erythrose 4-phosphate + D-xylulose 5-phosphate(2-) ⇌ D-Fructose 6-phosphate + Glyceraldehyde 3-phosphate in the cytosol. Transketolase (EC 2.2.1.1), encoded by 1081093.3.3143_42.peg or 1081093.3.421_42.peg or 1081093.3.568_44.peg or 1081093.3.569_43.peg.
- alpha-D-Ribose 5-phosphate + D-xylulose 5-phosphate(2-) ⇌ Glyceraldehyde 3-phosphate + Sedoheptulose 7-phosphate in the cytosol. Transketolase (EC 2.2.1.1), encoded by 1081093.3.3143_42.peg or 1081093.3.421_42.peg or 1081093.3.568_44.peg or 1081093.3.569_43.peg.
- ATP + Sedoheptulose 7-phosphate → ADP + H+ + Sedoheptulose 1,7-bisphosphate in the cytosol. ATPSedoheptulose 7-phosphate 1-phosphotransferase (EC 2.7.1.11), encoded by SPUL_RS17530.
- 6-Phospho-D-gluconate + NADP+ → CO2 + NADPH + D-ribulose 5-phosphate(2-) in the cytosol. Phosphogluconate Dehydrogenase (EC 1.1.1.351, 1.1.1.44), encoded by 1081093.3.839_18.peg.
- D-ribulose 5-phosphate(2-) ⇌ D-xylulose 5-phosphate(2-) in the cytosol. Ribulose 5-Phosphate 3-Epimerase (EC 5.1.3.1), encoded by SPUL_RS17445 or SPUL_RS19915.
- alpha-D-Ribose 5-phosphate ⇌ D-ribulose 5-phosphate(2-) in the cytosol. Ribose-5-Phosphate Isomerase (EC 5.3.1.6), encoded by SPUL_RS14815.
- ATP + 2-deoxy-D-ribose → 2-deoxy-D-ribose 5-phosphate(2-) + ADP + H+ in the cytosol. Deoxyribokinase (EC 2.7.1.15), encoded by SPUL_RS17945 or SPUL_RS18395.
- 2-deoxy-D-ribose 5-phosphate(2-) → Acetaldehyde + Glyceraldehyde 3-phosphate in the cytosol. Deoxyribose-Phosphate Aldolase (EC 4.1.2.4), no gene assigned.
- 2-Deoxy-D-ribose 1-phosphate ⇌ 2-deoxy-D-ribose 5-phosphate(2-) in the cytosol. 2-Deoxy-D-Ribose 1-Phosphate 1, 5-Phosphomutase Ec:5.4.2.7, encoded by SPUL_RS22180.
- D-Glucose 6-phosphate + NADP+ → 6-phospho-D-glucono-1,5-lactone + H+ + NADPH in the cytosol. glucose 6-phosphate dehydrogenase, encoded by SPUL_RS08575.
- 6-phospho-D-glucono-1,5-lactone + H2O → 6-Phospho-D-gluconate + H+ in the cytosol. 6-Phosphogluconolactonase (EC 3.1.1.31), encoded by 1081093.3.2234_32.peg.
- D-glucose [periplasm] + H2O [periplasm] + Ubiquinone-8 [cytosol] → D-gluconate [periplasm] + H+ [periplasm] + Ubiquinol-8 [cytosol]. Glucose dehydrogenase (ubiquinone-8 as acceptor), periplasmatic, no gene assigned.
- beta D-glucose + Menaquinone 8 ⇌ Gluconolactone + Menaquinol 8 in the cytosol. beta-D-Glucose:quinone 1-oxoreductase (menaquinone), encoded by 1081093.3.192_17.peg or 1081093.3.2149_17.peg.
- beta D-glucose + Ubiquinone-8 → Gluconolactone + Ubiquinol-8 in the cytosol. beta-D-Glucose:quinone 1-oxoreductase (ubiquinone), irreversible, encoded by 1081093.3.192_17.peg or 1081093.3.2149_17.peg.
- 5-Dehydro-D-gluconate + H+ + NADH ⇌ L-Idonate + NAD+ in the cytosol. L-idonate 5-dehydrogenase (EC 1.1.1.264), encoded by SPUL_RS21705 or SPUL_RS06950.
- 5-Dehydro-D-gluconate + H+ + NADPH → L-Idonate + NADP+ in the cytosol. L-indonate 5-dehydrogenase (NADP) (EC 1.1.1.264), encoded by SPUL_RS21705 or SPUL_RS06950.
- alpha-D-Ribose 1-phosphate ⇌ alpha-D-Ribose 5-phosphate in the cytosol. Phosphopentomutase (EC 5.4.2.-, 5.4.2.2, 5.4.2.7), encoded by SPUL_RS22180.
- ATP + alpha-D-Ribose 5-phosphate ⇌ AMP + H+ + 5-Phospho-alpha-D-ribose 1-diphosphate in the cytosol. Phosphoribosylpyrophosphate Synthetase (EC 2.7.6.1), encoded by SPUL_RS07705.
- ATP + D-ribose → ADP + H+ + alpha-D-Ribose 5-phosphate in the cytosol. Ribokinase (EC 2.7.1.15), encoded by SPUL_RS18395 or SPUL_RS17945.
- ATP + D-ribulose → ADP + H+ + D-ribulose 5-phosphate(2-) in the cytosol. D-Ribulokinase (EC 2.7.1.47), encoded by SPUL_RS00520.
- ATP + L-Ribulose → ADP + H+ + L-Ribulose 5-phosphate in the cytosol. L-ribulokinase (L-ribulose) (EC 2.7.1.16), encoded by SPUL_RS00520.
- ATP + D-xylulose → ADP + H+ + D-xylulose 5-phosphate(2-) in the cytosol. Xylulokinase (EC 2.7.1.17), encoded by SPUL_RS19020.

Subsystem: Pentose phosphate pathway